Valine, leucine, and isoleucine metabolism in an organism or community that the file does not name
Subsystem of SRR9206145.asm1 (Gibbons-Lab/2021_microbiome_course_data), a genome-scale metabolic model of an organism or community that the file does not name. It holds 21 reactions and 21 genes.
The model file names no subsystems; reactions are grouped by the subsystem or pathway that their identifiers have in BiGG, VMH, KEGG or MetaCyc, so a group may be only a fragment of its pathway.

reaction | equation | compartment | EC | gene rule | PMID
Dihydroxy-acid dehydratase (2,3-dihydroxy-3-methylbutanoate) | (R)-2,3-Dihydroxy-3-methylbutanoate → 3-Methyl-2-oxobutanoate + H2O | cytosol | 4.2.1.9 | k141_134_203 | -
2-isopropylmalate synthase | 3-Methyl-2-oxobutanoate + Acetyl-CoA + H2O → 3-Carboxy-3-hydroxy-4-methylpentanoate + Coenzyme A + H+ | cytosol | 2.3.3.13 | k141_79_2 or k141_79_5 | -
2-isopropylmalate hydratase | 2-Isopropylmaleate + H2O ⇌ 3-Carboxy-3-hydroxy-4-methylpentanoate | cytosol | 4.2.1.33 | k141_79_3 or k141_79_4 or (k141_79_3 and k141_79_4) | -
Valine transaminase | 2-Oxoglutarate + L-Valine ⇌ 3-Methyl-2-oxobutanoate + L-Glutamate | cytosol | 2.6.1.42, 2.6.1.6 | k141_218_29 or k141_97_58 | -
Valine-pyruvate aminotransferase | 3-Methyl-2-oxobutanoate + L-Alanine ⇌ Pyruvate + L-Valine | cytosol | 2.6.1.66 | k141_70_14 | -
2-aceto-2-hydroxybutanoate synthase | 2-Oxobutanoate + H+ + Pyruvate → (S)-2-Aceto-2-hydroxybutanoate + CO2 | cytosol | 2.2.1.6 | k141_121_48 or k141_134_202 or k141_205_21 or k141_79_42 or (k141_121_48 and k141_134_202) or (k141_121_48 and k141_79_42) | -
Ketol-acid reductoisomerase (2-Acetolactate) | (S)-2-Aceto-2-hydroxybutanoate + H+ + Nicotinamide adenine dinucleotide phosphate - reduced ⇌ (R)-2,3-Dihydroxy-3-methylpentanoate + Nicotinamide adenine dinucleotide phosphate | cytosol | 1.1.1.86 | k141_134_199 | -
Dihydroxy-acid dehydratase (2,3-dihydroxy-3-methylpentanoate) | (R)-2,3-Dihydroxy-3-methylpentanoate → (S)-3-Methyl-2-oxopentanoate + H2O | cytosol | 4.2.1.9 | k141_134_203 | -
Isoleucine transaminase | 2-Oxoglutarate + L-Isoleucine ⇌ (S)-3-Methyl-2-oxopentanoate + L-Glutamate | cytosol | 2.6.1.42 | k141_97_58 | -
Leucine transaminase | 2-Oxoglutarate + L-Leucine ⇌ 4-Methyl-2-oxopentanoate + L-Glutamate | cytosol | 2.6.1.42, 2.6.1.6, 2.6.1.67 | k141_97_58 | -
Leucine transaminase (irreversible) | 4-Methyl-2-oxopentanoate + L-Glutamate → 2-Oxoglutarate + L-Leucine | cytosol | 2.6.1.42, 2.6.1.6, 2.6.1.67 | k141_97_100 | -
Acetolactate synthase | H+ + 2 Pyruvate → (S)-2-Acetolactate + CO2 | cytosol | 2.2.1.6 | k141_121_48 or k141_134_202 or k141_205_21 or k141_79_42 or (k141_121_48 and k141_134_202) or (k141_121_48 and k141_79_42) | -
Ketol-acid reductoisomerase (2,3-dihydroxy-3-methylbutanoate) | (R)-2,3-Dihydroxy-3-methylbutanoate + Nicotinamide adenine dinucleotide phosphate ⇌ (S)-2-Acetolactate + H+ + Nicotinamide adenine dinucleotide phosphate - reduced | cytosol | 1.1.1.383, 1.1.1.86 | k141_134_199 | -
IBHH | 2 methylbutyraldehyde + Nicotinamide adenine dinucleotide - reduced ⇌ H+ + Isobutanol + Nicotinamide adenine dinucleotide | cytosol | - | k141_15_214 | -
3-isopropylmalate dehydrogenase | 3-Carboxy-2-hydroxy-4-methylpentanoate + Nicotinamide adenine dinucleotide → 3-Carboxy-4-methyl-2-oxopentanoate + H+ + Nicotinamide adenine dinucleotide - reduced | cytosol | 1.1.1.85 | k141_134_196 or k141_79_6 | -
2-Oxo-4-methyl-3-carboxypentanoate decarboxylation | 3-Carboxy-4-methyl-2-oxopentanoate + H+ → 4-Methyl-2-oxopentanoate + CO2 | cytosol | 1.1.1.85 | k141_134_196 or k141_79_6 (can also be spontaneous) | -
3-isopropylmalate dehydratase | 3-Carboxy-2-hydroxy-4-methylpentanoate ⇌ 2-Isopropylmaleate + H2O | cytosol | 4.2.1.33 | k141_79_3 or k141_79_4 or (k141_79_3 and k141_79_4) | -
Isovaleryl CoA synthetase | 3-Methylbutanoic acid + ATP + Coenzyme A → AMP + Isovaleryl-CoA + Diphosphate | cytosol | - | k141_217_23 | -
MB2CFO | Flavin adenine dinucleotide oxidized + 2-methylbutanoyl-CoA → Trans-2-Methylbut-2-enoyl-CoA + Flavin adenine dinucleotide reduced + 4 H+ | cytosol | - | k141_79_56 | -
L-threonine deaminase | L-Threonine → 2-Oxobutanoate + Ammonium | cytosol | 4.3.1.19 | k141_134_202 or k141_38_48 or k141_45_12 | -
Isoleucine biosynthesi step i | 2-Oxobutanoate + Hydroxy ethyl Thiamin diphosphate → (S)-2-Aceto-2-hydroxybutanoate + Thiamine diphosphate | cytosol | - | k141_134_202 | -